created_PA14 (Linelili/Creation_Pipeline): Glutathione metabolism
Organism: Pseudomonas aeruginosa UCBPP-PA14
7 reactions and 8 genes.

- NADP + 6-Phospho-D-gluconate => NADPH + CO2 + D-Ribulose5-phosphate in the cytosol. phosphogluconate dehydrogenase (EC 1.1.1.44), encoded by PA14_54670. * JAB 06/28/14 - should be off (doesn't match P. fluorescens gene), has redox cofactor effects; * JCT 02/17/14 I have inactivated this reaction since I don't think it is active in P. aeruginosa (not able to identify responsible enzyme) Closed in the default model.
- NADP + Isocitrate => NADPH + CO2 + 2-Oxoglutarate in the cytosol. isocitrate dehydrogenase (NADP) (EC 1.1.1.42), encoded by PA14_30190. *JAB 02/04/14 - turned off as not annotated in KEGG and making unnecessary loop with other icd reactions rxn00199 and rxn01387 Closed in the default model.
- Ornithine + H+ => CO2 + Putrescine in the cytosol. ornithine decarboxylase (EC 4.1.1.17), encoded by PA14_58630 or PA14_41020.
- Putrescine + S-Adenosylmethioninamine => H+ + 5-Methylthioadenosine + Spermidine in the cytosol. spermidine synthase (EC 2.5.1.16), encoded by PA14_42690.
- ATP + L-Glutamate + L-Cysteine => ADP + Phosphate + H+ + gamma-Glutamylcysteine in the cytosol. glutamate-cysteine ligase (EC 6.3.2.2), encoded by PA14_68730.
- ATP + Glycine + gamma-Glutamylcysteine => ADP + Phosphate + GSH + H+ in the cytosol. glutathione synthase (EC 6.3.2.3), encoded by PA14_05310.
- NADP + 2 GSH <=> NADPH + H+ + Oxidized glutathione in the cytosol. glutathione-disulfide reductase (EC 1.6.4.2, 1.8.1.7), encoded by PA14_38330.